Gut microbiome atlas model msp_1458: Exchange and demand reactions
Organism: [Christensenellaceae] bacterium Phil10 (metagenomic species pangenome msp_1458)
128 reactions.

Boundary reactions, boundary, both ways: Cl-; Cu2+; Mg; Ca2+; H2O; H2; Fe2+; fe3; L-Alanine; L-Arginine; L-Asparagine; L-Aspartate; L-Cysteine; L-Glutamate; L-Glutamine; L-Histidine; L-Isoleucine; L-Leucine; L-Lysine; L-Methionine; L-Phenylalanine; L-Threonine; L-Tryptophan; L-Tyrosine; L-Valine; Glycine; L-Proline; Mn2+; Co2+; Folate; H+; Zn2+; L-Serine.
Boundary reactions, boundary, closed by default: Sulfate; O2; H2S; Amylotriose; BIOT; Cytidine; Cytosine; D-Alanine; Deoxyguanosine; Deoxyinosine; Deoxyuridine; Glycerol; GSH; Guanine; Homocysteine; L-Inositol; Ornithine; PPi; XAN; 5'-Deoxyadenosine; Citrate; Cys-Gly; Glycolaldehyde; Maltohexaose; Methanol; N-Acetyl-D-glucosamine; Putrescine; Salicin; Sorbitol; Spermidine; Taurine; Thiamin; TRHL; Ursin; Adenine; Nicotinamide; 4-Hydroxybenzoate; D-Glutamate; Siroheme; Menaquinone 7; 2-Demethylmenaquinone 8; Menaquinone 8; Ubiquinone-8; Nicotinamide ribonucleotide; 1,2-Diacyl-sn-glycerol dioctadecanoyl; L-Fucose; Amylose; Melitose; H2O2; NO; Sulfite.
Boundary reactions, boundary, leaves the system: NH3; Biomass; Butyrate; D-Lactate; Ethanol; Formate; L-Lactate; Propionate; CO2; Acetate; Succinate; (S,S)-2,3-Butanediol; Acetaldehyde; Choline; Acetoacetate; Formaldehyde; Fumarate; Isovaleric acid.
Boundary reactions, boundary, enters the system: Nitrite; Phosphate; D-Glucose; Adenosine; AMP; Deoxyadenosine; D-Ribose; Heme; HYXN; Inosine; LACT; Maltose; Niacin; Pyridoxal; Riboflavin; Sucrose; Thymidine; Thyminose; Uracil; Uridine; PAN; D-Fructose; D-Mannose; beta D-Galactose; Starch; Melibiose.